One subsystem of Parabacteroides_sp__ASF519_SEED_model (gregmedlock/bagm), a genome-scale metabolic model of Parabacteroides sp. ASF519: 12 reactions and 9 genes.
The model file names no subsystems; reactions are grouped by the subsystem or pathway that their identifiers have in BiGG, VMH, KEGG or MetaCyc, so a group may be only a fragment of its pathway.

reaction | equation | compartment | EC | gene rule | PMID
L-Tyrosine:2-oxoglutarate aminotransferase | 2-Oxoglutarate + L-Tyrosine <=> L-Glutamate + p-hydroxyphenylpyruvate | cytosol_0 | 2.6.1.1, 2.6.1.5, 2.6.1.57 | fig|1235803.3.peg.2655 or fig|1235803.3.peg.4985 or fig|1235803.3.peg.3966 or fig|1235803.3.peg.640 or fig|1235803.3.peg.3966 or (fig|1235803.3.peg.4617 and unknown gene) | -
4 2 carboxyphenyl 4 oxobutanoyl CoA dehydratase cyclizing | H+ + Succinylbenzoyl-CoA => H2O + 1,4-Dihydroxy-2-naphthoyl-CoA | cytosol_0 | 4.1.3.36 | fig|1235803.3.peg.4852 | -
Chorismate hydroxymutase | Chorismate <=> Isochorismate | cytosol_0 | 5.4.4.2, 5.4.99.6 | fig|1235803.3.peg.4850 or fig|1235803.3.peg.4850 or fig|1235803.3.peg.4850 | -
2 succinyl 5 enolpyruvyl 6 hydroxy 3 cyclohexene 1 carboxylate synthase | 2-Oxoglutarate + H+ + Isochorismate => CO2 + 2-Succinyl-5-enolpyruvyl-6-hydroxy-3-cyclohexene-1-carboxylate | cytosol_0 | 2.2.1.9 | fig|1235803.3.peg.4851 | -
all trans octaprenyl diphosphate 4 hydroxybenzoate 3 octaprenyltransferase | 4-Hydroxybenzoate + Farnesylfarnesylgeraniol => PPi + 3-Octaprenyl-4-hydroxybenzoate + H+ | cytosol_0 | 2.5.1.-, 2.5.1.39 | unknown gene | -
3 octaprenyl 4 hydroxybenzoate carboxy lyase | 3-Octaprenyl-4-hydroxybenzoate + H+ => CO2 + 2-Octaprenylphenol | cytosol_0 | 4.1.1.- | unknown gene | -
S adenosyl L methionine 3 all trans octaprenylbenzene 1 2 diol 2 O methyltransferase | S-Adenosyl-L-methionine + 2-Octaprenyl-6-hydroxyphenol => S-Adenosyl-homocysteine + 2-Octaprenyl-6-methoxyphenol + H+ | cytosol_0 | 2.1.1.222 | unknown gene | -
rxn03397_c0 | 2-Octaprenyl-6-methoxy-1,4-benzoquinone + S-Adenosyl-L-methionine => S-Adenosyl-homocysteine + H+ + 2-Octaprenyl-3-methyl-6-methoxy-1,4-benzoquinone | cytosol_0 | 2.1.1.201 | unknown gene | -
2 Octaprenyl 3 methyl 6 methoxy 1 4 benzoquinone NADPH2 oxygen oxidoreductase | H+ + NADPH + 2-Octaprenyl-3-methyl-6-methoxy-1,4-benzoquinone + O2 => NADP + 2-Octaprenyl-3-methyl-5-hydroxy-6-methoxy-1,4-benzoquinone + H2O | cytosol_0 | 1.14.13.- | unknown gene | -
3-demethylubiquinone-9 3-o-methyltransferase | 2-Octaprenyl-3-methyl-5-hydroxy-6-methoxy-1,4-benzoquinone + S-Adenosyl-L-methionine => Ubiquinone-8 + H+ + S-Adenosyl-homocysteine | cytosol_0 | 2.1.1.64 | unknown gene | -
O-Succinylbenzoate:CoA ligase (AMP-forming) | H+ + Succinylbenzoyl-CoA + PPi + AMP => Succinylbenzoate + ATP + CoA | cytosol_0 | 6.2.1.26 | unknown gene | -
1R 6R 6 hydroxy 2 succinylcyclohexa 2 4 diene 1 carboxylate hydrolyase 2 succinylbenzoate forming | H2O + Succinylbenzoate <=> SHCHC | cytosol_0 | 4.2.1.113 | fig|1235803.3.peg.4854 | -

Subsystem: Ubiquinone and other terpenoid-quinone biosynthesis